One subsystem of AGORA2 Escherichia coli STEC MHI813, a genome-scale metabolic model of Escherichia coli STEC MHI813, version 2.01: 1115 reactions (part 3 of 6).

- cerivastatin-M23-glucuronide [extracellular space] <-> cerivastatin-M23-glucuronide [periplasm]. cerivastatin-M23-glucuronide diffusion extracellular to periplasm, no gene assigned.
- cerivastatin-M23-glucuronide [periplasm] + H+ [periplasm] -> cerivastatin-M23-glucuronide [cytosol] + H+ [cytosol]. Glucuronate transport in via proton symport cerivastatin-M23-glucuronide, periplasmatic, no gene assigned.
- Cyanate [extracellular space] <-> Cyanate [periplasm]. Cyanate diffusion extracellular to periplasm, no gene assigned.
- Cyanate [periplasm] + H+ [periplasm] -> Cyanate [cytosol] + H+ [cytosol]. Cyanate transport via proton symport, periplasmatic, no gene assigned.
- Cytidine [extracellular space] <-> Cytidine [periplasm]. Cytidine diffusion extracellular to periplasm, no gene assigned.
- Cytidine [periplasm] + Sodium [periplasm] -> Cytidine [cytosol] + Sodium [cytosol]. Cytidine Transport in via Sodium Symport, periplasmatic, no gene assigned.
- Clonazepam [extracellular space] <-> Clonazepam [periplasm]. Clonazepam diffusion extracellular to periplasm, no gene assigned.
- Deaminated Amiodarone Glucuronide (M14) [extracellular space] <-> Deaminated Amiodarone Glucuronide (M14) [periplasm]. Deaminated Amiodarone Glucuronide (M14) diffusion extracellular to periplasm, no gene assigned.
- Deaminated Amiodarone Glucuronide (M14) [periplasm] + H+ [periplasm] -> Deaminated Amiodarone Glucuronide (M14) [cytosol] + H+ [cytosol]. Glucuronate transport in via proton symport Deaminated Amiodarone Glucuronide (M14), periplasmatic, no gene assigned.
- Deaminated Amiodarone (M5) [cytosol] -> Deaminated Amiodarone (M5) [periplasm]. beta-glucuronidase reaction product export Deaminated Amiodarone (M5), periplasmatic, no gene assigned.
- Deaminated Amiodarone (M5) [extracellular space] <-> Deaminated Amiodarone (M5) [periplasm]. Deaminated Amiodarone (M5) diffusion extracellular to periplasm, no gene assigned.
- Diclofenac Acyl Glucuronide [extracellular space] <-> Diclofenac Acyl Glucuronide [periplasm]. Diclofenac Acyl Glucuronide diffusion extracellular to periplasm, no gene assigned.
- Diclofenac Acyl Glucuronide [periplasm] + H+ [periplasm] -> Diclofenac Acyl Glucuronide [cytosol] + H+ [cytosol]. Glucuronate transport in via proton symport Diclofenac Acyl Glucuronide, periplasmatic, no gene assigned.
- Diclofenac [cytosol] -> Diclofenac [periplasm]. beta-glucuronidase reaction product export Diclofenac, periplasmatic, no gene assigned.
- Diclofenac [extracellular space] <-> Diclofenac [periplasm]. Diclofenac diffusion extracellular to periplasm, no gene assigned.
- Di-N-Desethylamiodarone Glucuronide Conjugate (DDEA_Glc) [extracellular space] <-> Di-N-Desethylamiodarone Glucuronide Conjugate (DDEA_Glc) [periplasm]. Di-N-Desethylamiodarone Glucuronide Conjugate (DDEA_Glc)  diffusion extracellular to periplasm, no gene assigned.
- Di-N-Desethylamiodarone Glucuronide Conjugate (DDEA_Glc) [periplasm] + H+ [periplasm] -> Di-N-Desethylamiodarone Glucuronide Conjugate (DDEA_Glc) [cytosol] + H+ [cytosol]. Glucuronate transport in via proton symport Di-N-Desethylamiodarone Glucuronide Conjugate (DDEA_Glc), periplasmatic, no gene assigned.
- Di-N-Desethylamiodarone (DDEA) [cytosol] -> Di-N-Desethylamiodarone (DDEA) [periplasm]. beta-glucuronidase reaction product export Di-N-Desethylamiodarone (DDEA), periplasmatic, no gene assigned.
- Di-N-Desethylamiodarone (DDEA) [extracellular space] <-> Di-N-Desethylamiodarone (DDEA) [periplasm]. Di-N-Desethylamiodarone (DDEA)  diffusion extracellular to periplasm, no gene assigned.
- Desmethylastemozole Glucuronide [extracellular space] <-> Desmethylastemozole Glucuronide [periplasm]. Desmethylastemozole Glucuronide diffusion extracellular to periplasm, no gene assigned.
- Desmethylastemozole Glucuronide [periplasm] + H+ [periplasm] -> Desmethylastemozole Glucuronide [cytosol] + H+ [cytosol]. Glucuronate transport in via proton symport Desmethylastemozole Glucuronide, periplasmatic, no gene assigned.
- Desmethylastemizole [cytosol] -> Desmethylastemizole [periplasm]. beta-glucuronidase reaction product export Desmethylastemizole, periplasmatic, no gene assigned.
- Desmethylastemizole [extracellular space] <-> Desmethylastemizole [periplasm]. Desmethylastemizole diffusion extracellular to periplasm, no gene assigned.
- Gemcitabine [extracellular space] <-> Gemcitabine [periplasm]. Gemcitabine diffusion extracellular to periplasm, no gene assigned.
- Gemcitabine + H2O + H+ -> 2,2-Difluorodeoxyuridine + Ammonium in the periplasm. Cytidine Deaminase (Gemcitabine), periplasmatic, no gene assigned.
- 2,2-Difluorodeoxyuridine [extracellular space] <-> 2,2-Difluorodeoxyuridine [periplasm]. 2,2-Difluorodeoxyuridine diffusion extracellular to periplasm, no gene assigned.
- 5,6-Dihydro-5-fluorouracil [extracellular space] <-> 5,6-Dihydro-5-fluorouracil [periplasm]. 5,6-Dihydro-5-fluorouracil diffusion extracellular to periplasm, no gene assigned.
- 5,6-Dihydro-5-fluorouracil [periplasm] <-> 5,6-Dihydro-5-fluorouracil [cytosol]. 5,6-Dihydro 5-Fluoro Uracil Transport via Faciliated Diffusion, periplasmatic, no gene assigned.
- 2,3-dihydroxicinnamic acid [extracellular space] <-> 2,3-dihydroxicinnamic acid [periplasm]. 2,3-dihydroxicinnamic acid diffusion extracellular to periplasm, no gene assigned.
- 2,3-dihydroxicinnamic acid [periplasm] + H+ [periplasm] <-> 2,3-dihydroxicinnamic acid [cytosol] + H+ [cytosol]. 2,3-dihydroxicinnamic acid transport in via proton symport reversible, periplasmatic, no gene assigned.
- 3-(2,3-Dihydroxyphenyl)propanoate [extracellular space] <-> 3-(2,3-Dihydroxyphenyl)propanoate [periplasm]. 3-(2,3-Dihydroxyphenyl)propanoate diffusion extracellular to periplasm, no gene assigned.
- 3-(2,3-Dihydroxyphenyl)propanoate [periplasm] + H+ [periplasm] <-> 3-(2,3-Dihydroxyphenyl)propanoate [cytosol] + H+ [cytosol]. 3-(2,3-Dihydroxyphenyl)propanoate transport in via proton symport reversible, periplasmatic, no gene assigned.
- Digoxin 16-Glucuronide [extracellular space] <-> Digoxin 16-Glucuronide [periplasm]. Digoxin 16-Glucuronide diffusion extracellular to periplasm, no gene assigned.
- Digoxin 16-Glucuronide [periplasm] + H+ [periplasm] -> Digoxin 16-Glucuronide [cytosol] + H+ [cytosol]. Glucuronate transport in via proton symport Digoxin 16-Glucuronide, periplasmatic, no gene assigned.
- Digoxin [cytosol] -> Digoxin [periplasm]. beta-glucuronidase reaction product export Digoxin, periplasmatic, no gene assigned.
- Digoxin [extracellular space] <-> Digoxin [periplasm]. Digoxin diffusion extracellular to periplasm, no gene assigned.
- Deleobuvir Glucuronide [extracellular space] <-> Deleobuvir Glucuronide [periplasm]. Deleobuvir Glucuronide diffusion extracellular to periplasm, no gene assigned.
- Deleobuvir Glucuronide [periplasm] + H+ [periplasm] -> Deleobuvir Glucuronide [cytosol] + H+ [cytosol]. Glucuronate transport in via proton symport Deleobuvir Glucuronide, periplasmatic, no gene assigned.
- Deleobuvir [cytosol] -> Deleobuvir [periplasm]. beta-glucuronidase reaction product export Deleobuvir, periplasmatic, no gene assigned.
- Deleobuvir [extracellular space] <-> Deleobuvir [periplasm]. Deleobuvir diffusion extracellular to periplasm, no gene assigned.
- Dimethylamine [extracellular space] <-> Dimethylamine [periplasm]. Dimethylamine diffusion extracellular to periplasm, no gene assigned.
- Dimethylamine [periplasm] + H+ [periplasm] <-> Dimethylamine [cytosol] + H+ [cytosol]. Dimethylamine transport via proton symport, reversible, periplasmatic, no gene assigned.
- Dimethyl sulfoxide [extracellular space] <-> Dimethyl sulfoxide [periplasm]. Dimethyl sulfoxide diffusion extracellular to periplasm, no gene assigned.
- Dimethyl sulfide [extracellular space] <-> Dimethyl sulfide [periplasm]. Dimethyl sulfide diffusion extracellular to periplasm, no gene assigned.
- 5-O-Desmethyl Donepezil [cytosol] -> 5-O-Desmethyl Donepezil [periplasm]. beta-glucuronidase reaction product export 5-O-Desmethyl Donepezil, periplasmatic, no gene assigned.
- 5-O-Desmethyl Donepezil [extracellular space] <-> 5-O-Desmethyl Donepezil [periplasm]. 5-O-Desmethyl Donepezil diffusion extracellular to periplasm, no gene assigned.
- 6-O-Desmethyldonepezil [cytosol] -> 6-O-Desmethyldonepezil [periplasm]. beta-glucuronidase reaction product export 6-O-Desmethyldonepezil, periplasmatic, no gene assigned.
- 6-O-Desmethyldonepezil [extracellular space] <-> 6-O-Desmethyldonepezil [periplasm]. 6-O-Desmethyldonepezil diffusion extracellular to periplasm, no gene assigned.
- Donepezil Metabolite M11 [extracellular space] <-> Donepezil Metabolite M11 [periplasm]. Donepezil Metabolite M11 diffusion extracellular to periplasm, no gene assigned.
- Donepezil Metabolite M11 [periplasm] + H+ [periplasm] -> Donepezil Metabolite M11 [cytosol] + H+ [cytosol]. Glucuronate transport in via proton symport Donepezil Metabolite M11, periplasmatic, no gene assigned.
- Donepezil Metabolite M12 [extracellular space] <-> Donepezil Metabolite M12 [periplasm]. Donepezil Metabolite M12 diffusion extracellular to periplasm, no gene assigned.
- Donepezil Metabolite M12 [periplasm] + H+ [periplasm] -> Donepezil Metabolite M12 [cytosol] + H+ [cytosol]. Glucuronate transport in via proton symport Donepezil Metabolite M12, periplasmatic, no gene assigned.
- Donepezil Metabolite M13 [extracellular space] <-> Donepezil Metabolite M13 [periplasm]. Donepezil Metabolite M13 diffusion extracellular to periplasm, no gene assigned.
- Donepezil Metabolite M13 [periplasm] + H+ [periplasm] -> Donepezil Metabolite M13 [cytosol] + H+ [cytosol]. Glucuronate transport in via proton symport Donepezil Metabolite M13, periplasmatic, no gene assigned.
- Donepezil Metabolite M14 [extracellular space] <-> Donepezil Metabolite M14 [periplasm]. Donepezil Metabolite M14 diffusion extracellular to periplasm, no gene assigned.
- Donepezil Metabolite M14 [periplasm] + H+ [periplasm] -> Donepezil Metabolite M14 [cytosol] + H+ [cytosol]. Glucuronate transport in via proton symport Donepezil Metabolite M14, periplasmatic, no gene assigned.
- Donepezil Metabolite M9 [cytosol] -> Donepezil Metabolite M9 [periplasm]. beta-glucuronidase reaction product export Donepezil Metabolite M9, periplasmatic, no gene assigned.
- Donepezil Metabolite M9 [extracellular space] <-> Donepezil Metabolite M9 [periplasm]. Donepezil Metabolite M9 diffusion extracellular to periplasm, no gene assigned.
- Etravarine Dihydroxylated Glucuronide [extracellular space] <-> Etravarine Dihydroxylated Glucuronide [periplasm]. Etravarine Dihydroxylated Glucuronide diffusion extracellular to periplasm, no gene assigned.
- Etravarine Dihydroxylated Glucuronide [periplasm] + H+ [periplasm] -> Etravarine Dihydroxylated Glucuronide [cytosol] + H+ [cytosol]. Glucuronate transport in via proton symport Etravarine Dihydroxylated Glucuronide, periplasmatic, no gene assigned.
- Etravarine Dihydroxylated (M4, M5, M6) [cytosol] -> Etravarine Dihydroxylated (M4, M5, M6) [periplasm]. beta-glucuronidase reaction product export Etravarine Dihydroxylated (M4  M5  M6), periplasmatic, no gene assigned.
- Etravarine Dihydroxylated (M4, M5, M6) [extracellular space] <-> Etravarine Dihydroxylated (M4, M5, M6) [periplasm]. Etravarine Dihydroxylated (M4, M5, M6) diffusion extracellular to periplasm, no gene assigned.
- Dihydroxyvoriconazole Glucuronide [extracellular space] <-> Dihydroxyvoriconazole Glucuronide [periplasm]. Dihydroxyvoriconazole Glucuronide diffusion extracellular to periplasm, no gene assigned.
- Dihydroxyvoriconazole Glucuronide [periplasm] + H+ [periplasm] -> Dihydroxyvoriconazole Glucuronide [cytosol] + H+ [cytosol]. Glucuronate transport in via proton symport Dihydroxyvoriconazole Glucuronide, periplasmatic, no gene assigned.
- Dihydroxyvoriconazole [cytosol] -> Dihydroxyvoriconazole [periplasm]. beta-glucuronidase reaction product export Dihydroxyvoriconazole, periplasmatic, no gene assigned.
- Dihydroxyvoriconazole [extracellular space] <-> Dihydroxyvoriconazole [periplasm]. Dihydroxyvoriconazole diffusion extracellular to periplasm, no gene assigned.
- 2-deoxy-D-ribose [extracellular space] <-> 2-deoxy-D-ribose [periplasm]. 2-deoxy-D-ribose diffusion extracellular to periplasm, no gene assigned.
- ATP [cytosol] + 2-deoxy-D-ribose [periplasm] + H2O [cytosol] -> ADP [cytosol] + 2-deoxy-D-ribose [cytosol] + H+ [cytosol] + phosphate [cytosol]. Deoxyribose transport via ABC system, periplasmatic, no gene assigned.
- Dextrorphan O-Glucuronide [extracellular space] <-> Dextrorphan O-Glucuronide [periplasm]. Dextrorphan O-Glucuronide diffusion extracellular to periplasm, no gene assigned.
- Dextrorphan O-Glucuronide [periplasm] + H+ [periplasm] -> Dextrorphan O-Glucuronide [cytosol] + H+ [cytosol]. Glucuronate transport in via proton symport Dextrorphan O-Glucuronide, periplasmatic, no gene assigned.
- Dextrorphan [cytosol] -> Dextrorphan [periplasm]. beta-glucuronidase reaction product export Dextrorphan, periplasmatic, no gene assigned.
- Dextrorphan [extracellular space] <-> Dextrorphan [periplasm]. Dextrorphan diffusion extracellular to periplasm, no gene assigned.
- Efavirenz Glucuronide [extracellular space] <-> Efavirenz Glucuronide [periplasm]. Efavirenz Glucuronide diffusion extracellular to periplasm, no gene assigned.
- Efavirenz Glucuronide [periplasm] + H+ [periplasm] -> Efavirenz Glucuronide [cytosol] + H+ [cytosol]. Glucuronate transport in via proton symport Efavirenz Glucuronide, periplasmatic, no gene assigned.
- Efavirenz [cytosol] -> Efavirenz [periplasm]. beta-glucuronidase reaction product export Efavirenz, periplasmatic, no gene assigned.
- Efavirenz [extracellular space] <-> Efavirenz [periplasm]. Efavirenz diffusion extracellular to periplasm, no gene assigned.
- Eltrombopag Glucuronide (M2) [extracellular space] <-> Eltrombopag Glucuronide (M2) [periplasm]. Eltrombopag Glucuronide (M2) diffusion extracellular to periplasm, no gene assigned.
- Eltrombopag Glucuronide (M2) [periplasm] + H+ [periplasm] -> Eltrombopag Glucuronide (M2) [cytosol] + H+ [cytosol]. Glucuronate transport in via proton symport Eltrombopag Glucuronide (M2), periplasmatic, no gene assigned.
- Eltrombopag M3 (Glucuronide Conjugate) [extracellular space] <-> Eltrombopag M3 (Glucuronide Conjugate) [periplasm]. Eltrombopag M3 (Glucuronide Conjugate) diffusion extracellular to periplasm, no gene assigned.
- Eltrombopag M3 (Glucuronide Conjugate) [periplasm] + H+ [periplasm] -> Eltrombopag M3 (Glucuronide Conjugate) [cytosol] + H+ [cytosol]. Glucuronate transport in via proton symport Eltrombopag M3 (Glucuronide Conjugate), periplasmatic, no gene assigned.
- Eltrombopag M4 (Glucuronide Conjugate) [extracellular space] <-> Eltrombopag M4 (Glucuronide Conjugate) [periplasm]. Eltrombopag M4 (Glucuronide Conjugate) diffusion extracellular to periplasm, no gene assigned.
- Eltrombopag M4 (Glucuronide Conjugate) [periplasm] + H+ [periplasm] -> Eltrombopag M4 (Glucuronide Conjugate) [cytosol] + H+ [cytosol]. Glucuronate transport in via proton symport Eltrombopag M4 (Glucuronide Conjugate), periplasmatic, no gene assigned.
- Eltrombopag [cytosol] -> Eltrombopag [periplasm]. beta-glucuronidase reaction product export Eltrombopag, periplasmatic, no gene assigned.
- Eltrombopag [extracellular space] <-> Eltrombopag [periplasm]. Eltrombopag diffusion extracellular to periplasm, no gene assigned.
- 17beta-estradiol 3-glucosiduronic acid [extracellular space] <-> 17beta-estradiol 3-glucosiduronic acid [periplasm]. 17beta-estradiol 3-glucosiduronic acid diffusion extracellular to periplasm, no gene assigned.
- 17beta-estradiol 3-glucosiduronic acid [periplasm] + H+ [periplasm] -> 17beta-estradiol 3-glucosiduronic acid [cytosol] + H+ [cytosol]. Glucuronate transport in via proton symport estradiol-17-glucuronide, periplasmatic, no gene assigned.
- Estradiol c [cytosol] -> Estradiol c [periplasm]. beta-glucuronidase reaction product export estradiol, periplasmatic, no gene assigned.
- Estradiol c [extracellular space] <-> Estradiol c [periplasm]. estradiol diffusion extracellular to periplasm, no gene assigned.
- 16-Glucuronide-estriol [extracellular space] <-> 16-Glucuronide-estriol [periplasm]. 16-Glucuronide-estriol diffusion extracellular to periplasm, no gene assigned.
- 16-Glucuronide-estriol [periplasm] + H+ [periplasm] -> 16-Glucuronide-estriol [cytosol] + H+ [cytosol]. Glucuronate transport in via proton symport estriol-16-glucuronide, periplasmatic, no gene assigned.
- Estriol c [cytosol] -> Estriol c [periplasm]. beta-glucuronidase reaction product export estriol, periplasmatic, no gene assigned.
- Estriol c [extracellular space] <-> Estriol c [periplasm]. estriol diffusion extracellular to periplasm, no gene assigned.
- estrone 3-glucosiduronic acid [extracellular space] <-> estrone 3-glucosiduronic acid [periplasm]. estrone 3-glucosiduronic acid diffusion extracellular to periplasm, no gene assigned.
- estrone 3-glucosiduronic acid [periplasm] + H+ [periplasm] -> estrone 3-glucosiduronic acid [cytosol] + H+ [cytosol]. Glucuronate transport in via proton symport Estrone-3-glucuronide, periplasmatic, no gene assigned.
- Estrone cytosol [extracellular space] <-> Estrone cytosol [periplasm]. estrone diffusion extracellular to periplasm, no gene assigned.
- Estrone cytosol [cytosol] -> Estrone cytosol [periplasm]. beta-glucuronidase reaction product export estrone, periplasmatic, no gene assigned.
- Ethanolamine [extracellular space] <-> Ethanolamine [periplasm]. etha[c] diffusion extracellular to periplasm, no gene assigned.
- Ethanolamine [periplasm] + H+ [periplasm] -> Ethanolamine [cytosol] + H+ [cytosol]. Ethanolamine transport in via proton symport, periplasmatic, no gene assigned.
- ethanesulfonate [extracellular space] <-> ethanesulfonate [periplasm]. ethanesulfonate diffusion extracellular to periplasm, no gene assigned.
- ATP [cytosol] + ethanesulfonate [periplasm] + H2O [cytosol] -> ADP [cytosol] + ethanesulfonate [cytosol] + H+ [cytosol] + phosphate [cytosol]. ethanesulfonate transport via ABC system, periplasmatic, no gene assigned.
- Ethanol [extracellular space] <-> Ethanol [periplasm]. ethanol diffusion extracellular to periplasm, no gene assigned.
- Ethanol [periplasm] + H+ [periplasm] <-> Ethanol [cytosol] + H+ [cytosol]. ethanol reversible transport via proton symport, periplasmatic, no gene assigned.
- Ezetimibe Glucuronide [extracellular space] <-> Ezetimibe Glucuronide [periplasm]. Ezetimibe Glucuronide diffusion extracellular to periplasm, no gene assigned.
- Ezetimibe Glucuronide [periplasm] + H+ [periplasm] -> Ezetimibe Glucuronide [cytosol] + H+ [cytosol]. Glucuronate transport in via proton symport Ezetimibe Glucuronide, periplasmatic, no gene assigned.
- Ezetimibe [cytosol] -> Ezetimibe [periplasm]. beta-glucuronidase reaction product export Ezetimibe, periplasmatic, no gene assigned.
- Ezetimibe [extracellular space] <-> Ezetimibe [periplasm]. Ezetimibe diffusion extracellular to periplasm, no gene assigned.
- formaldehyde [extracellular space] <-> formaldehyde [periplasm]. formaldehyde diffusion extracellular to periplasm, no gene assigned.
- formaldehyde [periplasm] <-> formaldehyde [cytosol]. Free Diffusion, periplasmatic, no gene assigned.
- 5-Fluorocytosine [extracellular space] <-> 5-Fluorocytosine [periplasm]. 5-Fluorocytosine diffusion extracellular to periplasm, no gene assigned.
- 5-Fluorocytosine [periplasm] <-> 5-Fluorocytosine [cytosol]. 5-fluorocytosine transport via Faciliated Diffusion, periplasmatic, no gene assigned.
- Fe2+ [extracellular space] <-> Fe2+ [periplasm]. Fe2+ diffusion extracellular to periplasm, no gene assigned.
- ATP [cytosol] + Fe2+ [periplasm] + H2O [cytosol] -> ADP [cytosol] + Fe2+ [cytosol] + H+ [cytosol] + phosphate [cytosol]. iron (II) transport via ABC system, periplasmatic, no gene assigned.
- Fe3+ [extracellular space] <-> Fe3+ [periplasm]. Fe3+ diffusion extracellular to periplasm, no gene assigned.
- ATP [cytosol] + Fe3+ [periplasm] + H2O [cytosol] -> ADP [cytosol] + Fe3+ [cytosol] + H+ [cytosol] + phosphate [cytosol]. iron (III) transport via ABC system, periplasmatic (EC 3.6.3.30), no gene assigned.
- Fe3+ [periplasm] -> Fe3+ [cytosol]. iron III transport, periplasmatic, no gene assigned.
- Ferrichrome [extracellular space] <-> Ferrichrome [periplasm]. Ferrichrome diffusion extracellular to periplasm, no gene assigned.
- ATP [cytosol] + Ferrichrome [periplasm] + H2O [cytosol] -> ADP [cytosol] + Ferrichrome [cytosol] + H+ [cytosol] + phosphate [cytosol]. Ferrichrome transport via ABC module, periplasmatic (EC 3.6.3.34), no gene assigned.
- Folate [cytosol] -> Folate [periplasm]. Folate secretion, periplasmatic, no gene assigned.
- Folate [extracellular space] <-> Folate [periplasm]. Folate diffusion extracellular to periplasm, no gene assigned.
- Formate [extracellular space] <-> Formate [periplasm]. Formate diffusion extracellular to periplasm, no gene assigned.
- Formate [periplasm] + H+ [periplasm] <-> Formate [cytosol] + H+ [cytosol]. formate transport in via proton symport, periplasmatic, no gene assigned.
- D-Fructuronate [extracellular space] <-> D-Fructuronate [periplasm]. D-Fructuronate diffusion extracellular to periplasm, no gene assigned.
- D-Fructuronate [periplasm] + H+ [periplasm] <-> D-Fructuronate [cytosol] + H+ [cytosol]. D-fructuronate transport via proton symport, reversible, periplasmatic, no gene assigned.
- D-Fructose [extracellular space] <-> D-Fructose [periplasm]. D-Fructose diffusion extracellular to periplasm, no gene assigned.
- D-Fructose [periplasm] + Phosphoenolpyruvate [cytosol] -> D-Fructose 1-phosphate [cytosol] + Pyruvate [cytosol]. D-fructose transport via PEP:Pyr PTS, periplasmatic, no gene assigned.
- L-Fucose 1-phosphate [extracellular space] <-> L-Fucose 1-phosphate [periplasm]. L-Fucose 1-phosphate diffusion extracellular to periplasm, no gene assigned.
- L-Fucose 1-phosphate [periplasm] + 2 phosphate [cytosol] <-> L-Fucose 1-phosphate [cytosol] + 2 phosphate [periplasm]. Fucose 1-phosphate transport via phosphate antiport, periplasmatic, no gene assigned.
- Fumarate [extracellular space] <-> Fumarate [periplasm]. Fumarate diffusion extracellular to periplasm, no gene assigned.
- Fumarate [periplasm] + 2 H+ [periplasm] -> Fumarate [cytosol] + 2 H+ [cytosol]. Fumarate transport via proton symport (2 H), periplasmatic, no gene assigned.
- Fumarate [cytosol] <-> Fumarate [periplasm]. Fumarate transport via diffusion, periplasmatic, no gene assigned.
- Fumarate [periplasm] + H+ [periplasm] -> Fumarate [cytosol] + H+ [cytosol]. fumarate irreversible transport via symport, periplasmatic, no gene assigned.
- fluvstatin-glucuronide [extracellular space] <-> fluvstatin-glucuronide [periplasm]. fluvstatin-glucuronide diffusion extracellular to periplasm, no gene assigned.
- fluvstatin-glucuronide [periplasm] + H+ [periplasm] -> fluvstatin-glucuronide [cytosol] + H+ [cytosol]. Glucuronate transport in via proton symport fluvstatin-glucuronide, periplasmatic, no gene assigned.
- des-isopropyl-dihydro-fluvastatin-tetranor-glucuronide [extracellular space] <-> des-isopropyl-dihydro-fluvastatin-tetranor-glucuronide [periplasm]. des-isopropyl-dihydro-fluvastatin-tetranor-glucuronide diffusion extracellular to periplasm, no gene assigned.
- des-isopropyl-dihydro-fluvastatin-tetranor-glucuronide [periplasm] + H+ [periplasm] -> des-isopropyl-dihydro-fluvastatin-tetranor-glucuronide [cytosol] + H+ [cytosol]. Glucuronate transport in via proton symport des-isopropyl-dihydro-fluvastatin-tetranor-glucuronide, periplasmatic, no gene assigned.
- des-isopropyl-dihydro-fluvastatin-tetranor [cytosol] -> des-isopropyl-dihydro-fluvastatin-tetranor [periplasm]. beta-glucuronidase reaction product export des-isopropyl-dihydro-fluvastatin-tetranor, periplasmatic, no gene assigned.
- des-isopropyl-dihydro-fluvastatin-tetranor [extracellular space] <-> des-isopropyl-dihydro-fluvastatin-tetranor [periplasm]. des-isopropyl-dihydro-fluvastatin-tetranor diffusion extracellular to periplasm, no gene assigned.
- fluvastatin [cytosol] -> fluvastatin [periplasm]. beta-glucuronidase reaction product export fluvastatin, periplasmatic, no gene assigned.
- fluvastatin [extracellular space] <-> fluvastatin [periplasm]. fluvastatin diffusion extracellular to periplasm, no gene assigned.
- D-Glucose 6-phosphate [extracellular space] <-> D-Glucose 6-phosphate [periplasm]. D-Glucose 6-phosphate diffusion extracellular to periplasm, no gene assigned.
- D-Glucose 6-phosphate [periplasm] + 2 phosphate [cytosol] -> D-Glucose 6-phosphate [cytosol] + 2 phosphate [periplasm]. Glucose-6-phosphate transport via phosphate antiport, periplasmatic, no gene assigned.
- D-Galactonate [extracellular space] <-> D-Galactonate [periplasm]. D-Galactonate diffusion extracellular to periplasm, no gene assigned.
- D-Galactonate [periplasm] + H+ [periplasm] <-> D-Galactonate [cytosol] + H+ [cytosol]. D-galactonate transport via proton symport, reversible, periplasmatic, no gene assigned.
- D-Galactarate [extracellular space] <-> D-Galactarate [periplasm]. D-Galactarate diffusion extracellular to periplasm, no gene assigned.
- D-Galactarate [periplasm] + H+ [periplasm] <-> D-Galactarate [cytosol] + H+ [cytosol]. galactarate transport in via proton symport, periplasmatic, no gene assigned.
- galactitol [extracellular space] <-> galactitol [periplasm]. galactitol diffusion extracellular to periplasm, no gene assigned.
- galactitol [periplasm] + Phosphoenolpyruvate [cytosol] -> Galactitol 1-phosphate [cytosol] + Pyruvate [cytosol]. Galactitol transport via PEP:Pyr PTS, periplasmatic, no gene assigned.
- D-Galacturonate [cytosol] + H+ [cytosol] <-> D-Galacturonate [periplasm] + H+ [periplasm]. galacturonate transport in via proton symport, periplasmatic, no gene assigned.
- D-Galacturonate [extracellular space] <-> D-Galacturonate [periplasm]. D-Galacturonate diffusion extracellular to periplasm, no gene assigned.
- D-Galactose [extracellular space] <-> D-Galactose [periplasm]. D-Galactose diffusion extracellular to periplasm, no gene assigned.
- ATP [cytosol] + D-Galactose [periplasm] + H2O [cytosol] -> ADP [cytosol] + D-Galactose [cytosol] + H+ [cytosol] + phosphate [cytosol]. D-galactose transport via ABC system, periplasmatic (EC 3.6.3.17), no gene assigned.
- D-Galactose [periplasm] <-> D-Galactose [cytosol]. Galactose Transport (Uniport), periplasmatic, no gene assigned.
- D-Galactose [periplasm] + 2 H+ [periplasm] -> D-Galactose [cytosol] + 2 H+ [cytosol]. D-Galactose Transport via Proton Symport, periplasmatic, no gene assigned.
- D-Glucosamine [extracellular space] <-> D-Glucosamine [periplasm]. D-Glucosamine diffusion extracellular to periplasm, no gene assigned.
- D-Glucosamine [periplasm] + Phosphoenolpyruvate [cytosol] -> D-Glucosamine 6-phosphate [cytosol] + Pyruvate [cytosol]. D-glucosamine transport via PEP:Pyr PTS, periplasmatic, no gene assigned.
- gamma-butyrobetaine [cytosol] -> gamma-butyrobetaine [periplasm]. gamma-butyrobetaine transport, periplasmatic, no gene assigned.
- glucuronide-conjugate of 3-methoxy-acetaminophen [extracellular space] <-> glucuronide-conjugate of 3-methoxy-acetaminophen [periplasm]. glucuronide-conjugate of 3-methoxy-acetaminophen diffusion extracellular to periplasm, no gene assigned.
- glucuronide-conjugate of 3-methoxy-acetaminophen [periplasm] + H+ [periplasm] -> glucuronide-conjugate of 3-methoxy-acetaminophen [cytosol] + H+ [cytosol]. Glucuronate transport in via proton symport glucuronide-conjugate of 3-methoxy-acetaminophen, periplasmatic, no gene assigned.
- D-gluconate [extracellular space] <-> D-gluconate [periplasm]. D-gluconate diffusion extracellular to periplasm, no gene assigned.
- D-gluconate [periplasm] + H+ [periplasm] <-> D-gluconate [cytosol] + H+ [cytosol]. D-gluconate transport via proton symport, reversible, periplasmatic, no gene assigned.
- D-glucarate(2-) [extracellular space] <-> D-glucarate(2-) [periplasm]. D-glucarate(2-) diffusion extracellular to periplasm, no gene assigned.
- D-glucarate(2-) [periplasm] + H+ [periplasm] <-> D-glucarate(2-) [cytosol] + H+ [cytosol]. glucarate transport in via proton symport, periplasmatic, no gene assigned.
- D-glucuronate [extracellular space] <-> D-glucuronate [periplasm]. D-glucuronate diffusion extracellular to periplasm, no gene assigned.
- D-glucuronate [periplasm] + H+ [periplasm] <-> D-glucuronate [cytosol] + H+ [cytosol]. glucuronate transport in via proton symport, periplasmatic, no gene assigned.
- D-glucose [extracellular space] <-> D-glucose [periplasm]. D-glucose diffusion extracellular to periplasm, no gene assigned.
- ATP [cytosol] + D-glucose [periplasm] + H2O [cytosol] -> ADP [cytosol] + D-glucose [cytosol] + H+ [cytosol] + phosphate [cytosol]. D-glucose transport via ABC system, periplasmatic (EC 3.6.3.17), no gene assigned.
- D-glucose [periplasm] + Phosphoenolpyruvate [cytosol] -> D-Glucose 6-phosphate [cytosol] + Pyruvate [cytosol]. D-glucose transport via PEP:Pyr PTS, periplasmatic, no gene assigned.
- L-glutamine [extracellular space] <-> L-glutamine [periplasm]. L-glutamine diffusion extracellular to periplasm, no gene assigned.
- ATP [cytosol] + L-glutamine [periplasm] + H2O [cytosol] -> ADP [cytosol] + L-glutamine [cytosol] + H+ [cytosol] + phosphate [cytosol]. L-glutamine transport via ABC system, periplasmatic (EC 3.6.3.21), no gene assigned.
- L-glutamine [periplasm] + H+ [periplasm] <-> L-glutamine [cytosol] + H+ [cytosol]. L-glutamine reversible transport via proton symport, periplasmatic, no gene assigned.
- Galantamine Glucuronide [extracellular space] <-> Galantamine Glucuronide [periplasm]. Galantamine Glucuronide diffusion extracellular to periplasm, no gene assigned.
- Galantamine Glucuronide [periplasm] + H+ [periplasm] -> Galantamine Glucuronide [cytosol] + H+ [cytosol]. Glucuronate transport in via proton symport Galantamine Glucuronide, periplasmatic, no gene assigned.
- Galantamine [cytosol] -> Galantamine [periplasm]. beta-glucuronidase reaction product export Galantamine, periplasmatic, no gene assigned.
- Galantamine [extracellular space] <-> Galantamine [periplasm]. Galantamine diffusion extracellular to periplasm, no gene assigned.
- L-glutamate [extracellular space] <-> L-glutamate [periplasm]. L-glutamate diffusion extracellular to periplasm, no gene assigned.
- ATP [cytosol] + L-glutamate [periplasm] + H2O [cytosol] -> ADP [cytosol] + L-glutamate [cytosol] + H+ [cytosol] + phosphate [cytosol]. L-glutamate transport via ABC system, periplasmatic (EC 3.6.3.21), no gene assigned.
- L-glutamate [periplasm] + H+ [periplasm] -> L-glutamate [cytosol] + H+ [cytosol]. L-glutamate transport in via proton symport, periplasmatic, no gene assigned.
- L-glutamate [periplasm] + Sodium [periplasm] -> L-glutamate [cytosol] + Sodium [cytosol]. Major Facilitator (Mfs) Tcdb:2.A.18.6.3, periplasmatic, no gene assigned.
- Glycyl-L-asparagine [extracellular space] <-> Glycyl-L-asparagine [periplasm]. Glycyl-L-asparagine diffusion extracellular to periplasm, no gene assigned.
- ATP [cytosol] + Glycyl-L-asparagine [periplasm] + H2O [cytosol] -> ADP [cytosol] + Glycyl-L-asparagine [cytosol] + H+ [cytosol] + phosphate [cytosol]. Glycyl-L-asparagine transport via ABC system, periplasmatic, no gene assigned.
- Glycyl-L-aspartate [extracellular space] <-> Glycyl-L-aspartate [periplasm]. Glycyl-L-aspartate diffusion extracellular to periplasm, no gene assigned.
- ATP [cytosol] + Glycyl-L-aspartate [periplasm] + H2O [cytosol] -> ADP [cytosol] + Glycyl-L-aspartate [cytosol] + H+ [cytosol] + phosphate [cytosol]. Glycyl-L-aspartate transport via ABC system, periplasmatic, no gene assigned.
- glycine betaine [extracellular space] <-> glycine betaine [periplasm]. glycine betaine diffusion extracellular to periplasm, no gene assigned.
- ATP [cytosol] + glycine betaine [periplasm] + H2O [cytosol] -> ADP [cytosol] + glycine betaine [cytosol] + H+ [cytosol] + phosphate [cytosol]. Glycine betaine transport via ABC system, periplasmatic, no gene assigned.
- glycine betaine [periplasm] + H+ [periplasm] <-> glycine betaine [cytosol] + H+ [cytosol]. Glycine betaine transport via proton symport, reversible, periplasmatic, no gene assigned.
- Glycerol 3-phosphate [extracellular space] <-> Glycerol 3-phosphate [periplasm]. Glycerol 3-phosphate diffusion extracellular to periplasm, no gene assigned.
- ATP [cytosol] + Glycerol 3-phosphate [periplasm] + H2O [cytosol] -> ADP [cytosol] + Glycerol 3-phosphate [cytosol] + H+ [cytosol] + phosphate [cytosol]. sn-Glycerol 3-phosphate transport via ABC system, periplasmatic (EC 3.6.3.20), no gene assigned.
- Glycerol 3-phosphate [periplasm] + H+ [periplasm] -> Glycerol 3-phosphate [cytosol] + H+ [cytosol]. glycerol-3-phosphate transport in via proton symport irreversible, periplasmatic, no gene assigned.
- glycolate [extracellular space] <-> glycolate [periplasm]. glycolate diffusion extracellular to periplasm, no gene assigned.
- glycolate [periplasm] + H+ [periplasm] <-> glycolate [cytosol] + H+ [cytosol]. glycolate transport via proton symport, reversible, periplasmatic, no gene assigned.

Subsystem: Transport, periplasmatic